Pathway: Oxidative phosphorylation - Bifidobacterium longum subsp. infantis ATCC 15697 (Tokyo)
KEGG pathway blon00190
Organism: Bifidobacterium longum subsp. infantis ATCC 15697 (Tokyo) (Prokaryotes > Bacteria > Actinomycetota > Bifidobacterium)
Projected from a reference pathway through KEGG orthologs, so not all of it need apply to this organism.
Class: Metabolism > Energy metabolism

[Reactions]
* Succinate + Quinone => Fumarate + Hydroquinone. Quinone + Succinate <=> Hydroquinone + Fumarate (R02164, EC 1.3.5.1). Catalysed by succinate dehydrogenase flavoprotein subunit: BLIJ_1761; succinate dehydrogenase iron-sulfur subunit: BLIJ_1762.

[Other genes on the map]
* BLIJ_0312: ATP synthase alpha subunit [K02111; EC 7.1.2.2, 7.2.2.1]
* BLIJ_0314: ATP synthase beta subunit [K02112; EC 7.1.2.2, 7.2.2.1]
* BLIJ_0313: ATP synthase gamma subunit [K02115]
* BLIJ_0311: ATP synthase delta subunit [K02113]
* BLIJ_0315: ATP synthase epsilon subunit [K02114]
* BLIJ_0308: ATP synthase subunit A [K02108]
* BLIJ_0310: ATP synthase subunit B [K02109]
* BLIJ_0309: ATP synthase subunit C [K02110]
* BLIJ_0285: inorganic pyrophosphatase [K01507; EC 3.6.1.1]
* BLIJ_2404: polyphosphate kinase [K00937; EC 2.7.4.1]

[Modules complete in this genome]
* F-type ATPase, prokaryotes and chloroplasts (M00157)
